Generic genome-scale metabolic model of Homo sapiens (QuantitativeBiology/ai-hackathon-humangem): Arachidonic acid metabolism
Organism: Homo sapiens
138 reactions and 105 genes.

reaction | equation | compartment | EC | gene rule | PMID
unspecific monooxygenase (arachidonate) | arachidonate + H+ + NADPH + O2 -> 7-HETE + H2O + NADP+ | cytosol | 1.14.14.1 | CYP3A43 or CYP2D6 or CYP3A5 or CYP2C18 or CYP2E1 or CYP2J2 or CYP1B1 or CYP2C9 or CYP2C8 or CYP1A1 or CYP1A2 or CYP4B1 or CYP2U1 or CYP3A4 or CYP3A7 or CYP2C19 or CYP2S1 or CYP4F11 or CYP4Z1 or CYP4F12 or CYP4F8 or CYP2B6 or CYP2F1 or CYP2A13 or CYP2A7 or CYP2A6 | -
unspecific monooxygenase (arachidonate) | arachidonate + H+ + NADPH + O2 -> 8-HETE + H2O + NADP+ | cytosol | 1.14.14.1 | CYP3A43 or CYP2D6 or CYP3A5 or CYP2C18 or CYP2E1 or CYP2J2 or CYP1B1 or CYP2C9 or CYP2C8 or CYP1A1 or CYP1A2 or CYP4B1 or CYP2U1 or CYP3A4 or CYP3A7 or CYP2C19 or CYP2S1 or CYP4F11 or CYP4Z1 or CYP4F12 or CYP4F8 or CYP2F1 or CYP2A13 or CYP2A7 or CYP2A6 | -
unspecific monooxygenase (arachidonate) | arachidonate + H+ + NADPH + O2 -> 9-HETE + H2O + NADP+ | cytosol | 1.14.14.1 | CYP3A43 or CYP2D6 or CYP3A5 or CYP2C18 or CYP2E1 or CYP2J2 or CYP1B1 or CYP2C9 or CYP2C8 or CYP1A1 or CYP1A2 or CYP4B1 or CYP2U1 or CYP3A4 or CYP3A7 or CYP2C19 or CYP2S1 or CYP4F11 or CYP4Z1 or CYP4F12 or CYP4F8 or CYP2B6 or CYP2F1 or CYP2A13 or CYP2A7 or CYP2A6 | -
arachidonic acid:oxygen 1-oxidoreductase | arachidonate + H+ + NADPH + O2 -> 20-HETE + H2O + NADP+ | cytosol | 1.14.14.1, 1.14.15.3 | CYP3A43 or CYP2D6 or CYP3A5 or CYP2C18 or CYP2E1 or CYP2J2 or CYP1B1 or CYP2C9 or CYP2C8 or CYP1A1 or CYP1A2 or CYP4B1 or CYP2U1 or CYP3A4 or CYP3A7 or CYP2C19 or CYP2S1 or CYP4F11 or CYP4Z1 or CYP4F12 or CYP4F8 or CYP2B6 or CYP2F1 or CYP2A13 or CYP2A7 or CYP2A6 or CYP4A11 | -
unspecific monooxygenase (arachidonate) | arachidonate + H+ + NADPH + O2 -> 11-HETE + H2O + NADP+ | cytosol | 1.14.14.1 | CYP3A43 or CYP2D6 or CYP3A5 or CYP2C18 or CYP2E1 or CYP2J2 or CYP1B1 or CYP2C9 or CYP2C8 or CYP1A1 or CYP1A2 or CYP4B1 or CYP2U1 or CYP3A4 or CYP3A7 or CYP2C19 or CYP2S1 or CYP4F11 or CYP4Z1 or CYP4F12 or CYP4F8 or CYP2B6 or CYP2F1 or CYP2A13 or CYP2A7 or CYP2A6 | -
unspecific monooxygenase (arachidonate) | arachidonate + H+ + NADPH + O2 -> 13-HETE + H2O + NADP+ | cytosol | 1.14.14.1 | CYP3A43 or CYP2D6 or CYP3A5 or CYP2C18 or CYP2E1 or CYP2J2 or CYP1B1 or CYP2C9 or CYP2C8 or CYP1A1 or CYP1A2 or CYP4B1 or CYP2U1 or CYP3A4 or CYP3A7 or CYP2C19 or CYP2S1 or CYP4F11 or CYP4Z1 or CYP4F12 or CYP4F8 or CYP2B6 or CYP2F1 or CYP2A13 or CYP2A7 or CYP2A6 | -
unspecific monooxygenase (arachidonate) | arachidonate + H+ + NADPH + O2 -> 16(R)-HETE + H2O + NADP+ | cytosol | 1.14.14.1 | CYP3A43 or CYP2D6 or CYP3A5 or CYP2C18 or CYP2E1 or CYP2J2 or CYP1B1 or CYP2C9 or CYP2C8 or CYP1A1 or CYP1A2 or CYP4B1 or CYP2U1 or CYP3A4 or CYP3A7 or CYP2C19 or CYP2S1 or CYP4F11 or CYP4Z1 or CYP4F12 or CYP4F8 or CYP2B6 or CYP2F1 or CYP2A13 or CYP2A7 or CYP2A6 | -
unspecific monooxygenase (arachidonate) | arachidonate + H+ + NADPH + O2 -> 17-HETE + H2O + NADP+ | cytosol | 1.14.14.1 | CYP3A43 or CYP2D6 or CYP3A5 or CYP2C18 or CYP2E1 or CYP2J2 or CYP1B1 or CYP2C9 or CYP2C8 or CYP1A1 or CYP1A2 or CYP4B1 or CYP2U1 or CYP3A4 or CYP3A7 or CYP2C19 or CYP2S1 or CYP4F11 or CYP4Z1 or CYP4F12 or CYP4F8 or CYP2B6 or CYP2F1 or CYP2A13 or CYP2A7 or CYP2A6 | -
unspecific monooxygenase (arachidonate) | arachidonate + H+ + NADPH + O2 -> 18-HETE + H2O + NADP+ | cytosol | 1.14.14.1 | CYP3A43 or CYP2D6 or CYP3A5 or CYP2C18 or CYP2E1 or CYP2J2 or CYP1B1 or CYP2C9 or CYP2C8 or CYP1A1 or CYP1A2 or CYP4B1 or CYP2U1 or CYP3A4 or CYP3A7 or CYP2C19 or CYP2S1 or CYP4F11 or CYP4Z1 or CYP4F12 or CYP4F8 or CYP2B6 or CYP2F1 or CYP2A13 or CYP2A7 or CYP2A6 | -
unspecific monooxygenase (arachidonate) | arachidonate + H+ + NADPH + O2 -> 19(S)-HETE + H2O + NADP+ | cytosol | 1.14.14.1 | CYP3A43 or CYP2D6 or CYP3A5 or CYP2C18 or CYP2E1 or CYP2J2 or CYP1B1 or CYP2C9 or CYP2C8 or CYP1A1 or CYP1A2 or CYP4B1 or CYP2U1 or CYP3A4 or CYP3A7 or CYP2C19 or CYP2S1 or CYP4F11 or CYP4Z1 or CYP4F12 or CYP4F8 or CYP2B6 or CYP2F1 or CYP2A13 or CYP2A7 or CYP2A6 | -
unspecific monooxygenase (arachidonate) | arachidonate + H+ + NADPH + O2 -> 5,6-EET + H2O + NADP+ | cytosol | 1.14.14.1 | CYP3A43 or CYP2D6 or CYP3A5 or CYP2C18 or CYP2E1 or CYP2J2 or CYP1B1 or CYP2C9 or CYP2C8 or CYP1A1 or CYP1A2 or CYP4B1 or CYP2U1 or CYP3A4 or CYP3A7 or CYP2C19 or CYP2S1 or CYP4F11 or CYP4Z1 or CYP4F12 or CYP4F8 or CYP2B6 or CYP2F1 or CYP2A13 or CYP2A7 or CYP2A6 | -
5,6-EET hydrolase | 5,6-EET + H2O -> 5,6-DHET | cytosol | 3.3.2.9, 3.3.2.10 | EPHX2 or EPHX1 | -
unspecific monooxygenase (arachidonate) | arachidonate + FADH2 + O2 -> 5,6-EET + FAD + H2O | cytosol | 1.14.14.1 | CYP3A43 or CYP2D6 or CYP3A5 or CYP2C18 or CYP2E1 or CYP2J2 or CYP1B1 or CYP2C9 or CYP2C8 or CYP1A1 or CYP1A2 or CYP4B1 or CYP2U1 or CYP3A4 or CYP3A7 or CYP2C19 or CYP2S1 or CYP4F11 or CYP4Z1 or CYP4F12 or CYP4F8 or CYP2B6 or CYP2F1 or CYP2A13 or CYP2A7 or CYP2A6 | 8651708
unspecific monooxygenase (arachidonate) | arachidonate + FADH2 + O2 -> 5,6-EET + FAD + H2O | endoplasmic reticulum | 1.14.14.1 | CYP3A43 or CYP2D6 or CYP3A5 or CYP2C18 or CYP2E1 or CYP2J2 or CYP1B1 or CYP2C9 or CYP2C8 or CYP1A1 or CYP1A2 or CYP4B1 or CYP2U1 or CYP3A4 or CYP3A7 or CYP2C19 or CYP2S1 or CYP4F11 or CYP4Z1 or CYP4F12 or CYP4F8 or CYP2B6 or CYP2F1 or CYP2A13 or CYP2A7 or CYP2A6 | 8651708
unspecific monooxygenase (arachidonate) | arachidonate + H+ + NADPH + O2 -> 8,9-EET + H2O + NADP+ | cytosol | 1.14.14.1 | CYP3A43 or CYP2D6 or CYP3A5 or CYP2C18 or CYP2E1 or CYP2J2 or CYP1B1 or CYP2C9 or CYP2C8 or CYP1A1 or CYP1A2 or CYP4B1 or CYP2U1 or CYP3A4 or CYP3A7 or CYP2C19 or CYP2S1 or CYP4F11 or CYP4Z1 or CYP4F12 or CYP4F8 or CYP2B6 or CYP2F1 or CYP2A13 or CYP2A7 or CYP2A6 | -
8,9-EET hydrolase | 8,9-EET + H2O -> 8,9-DHET | cytosol | 3.3.2.9, 3.3.2.10 | EPHX2 or EPHX1 | -
unspecific monooxygenase (arachidonate) | arachidonate + FADH2 + O2 -> 8,9-EET + FAD + H2O | cytosol | 1.14.14.1 | CYP3A43 or CYP2D6 or CYP3A5 or CYP2C18 or CYP2E1 or CYP2J2 or CYP1B1 or CYP2C9 or CYP2C8 or CYP1A1 or CYP1A2 or CYP4B1 or CYP2U1 or CYP3A4 or CYP3A7 or CYP2C19 or CYP2S1 or CYP4F11 or CYP4Z1 or CYP4F12 or CYP4F8 or CYP2B6 or CYP2F1 or CYP2A13 or CYP2A7 or CYP2A6 | 8651708
unspecific monooxygenase (arachidonate) | arachidonate + FADH2 + O2 -> 8,9-EET + FAD + H2O | endoplasmic reticulum | 1.14.14.1 | CYP3A43 or CYP2D6 or CYP3A5 or CYP2C18 or CYP2E1 or CYP2J2 or CYP1B1 or CYP2C9 or CYP2C8 or CYP1A1 or CYP1A2 or CYP4B1 or CYP2U1 or CYP3A4 or CYP3A7 or CYP2C19 or CYP2S1 or CYP4F11 or CYP4Z1 or CYP4F12 or CYP4F8 or CYP2B6 or CYP2F1 or CYP2A13 or CYP2A7 or CYP2A6 | 8651708
unspecific monooxygenase (arachidonate) | arachidonate + H+ + NADPH + O2 -> 11,12-EET + H2O + NADP+ | cytosol | 1.14.14.1 | CYP3A43 or CYP2D6 or CYP3A5 or CYP2C18 or CYP2E1 or CYP2J2 or CYP1B1 or CYP2C9 or CYP2C8 or CYP1A1 or CYP1A2 or CYP4B1 or CYP2U1 or CYP3A4 or CYP3A7 or CYP2C19 or CYP2S1 or CYP4F11 or CYP4Z1 or CYP4F12 or CYP4F8 or CYP2B6 or CYP2F1 or CYP2A13 or CYP2A7 or CYP2A6 | -
11,12-EET hydrolase | 11,12-EET + H2O -> 11,12-DHET | cytosol | 3.3.2.9, 3.3.2.10 | EPHX2 or EPHX1 | -
3-hydroxyacyl-CoA dehydrogenase (11,12-EET) | 11,12-EET + ATP + CoA + 2 H2O + NAD+ + O2 -> 9,10-epoxy-(6Z,12Z)-octadecadienoic acid + acetyl-CoA + AMP + H2O2 + NADH + PPi | cytosol | 1.1.1.35, 1.3.3.6, 2.3.1.176, 2.3.1.16, 3.1.2.2, 4.2.1.17, 5.1.99.4, 6.2.1.- | ACAA1 or HSD17B10 or HADHA or ACOX3 or ACOT7 or ACOT8 or ACOT2 or ECHS1 or SLC27A1 or HSD17B4 or BAAT or HADHB or HADH or SLC27A2 or SLC27A3 or AASDH or ACOX1 or ACSF2 or SLC27A4 or ACAA2 or ACSF3 or ACOT4 or ACOT1 or AMACR | -
3-hydroxyacyl-CoA dehydrogenase (9,10-epoxy-(6Z,12Z)-octadecadienoic acid) | 9,10-epoxy-(6Z,12Z)-octadecadienoic acid + ATP + CoA + 2 H2O + NAD+ + O2 -> 7,8-epoxy-(4Z,10Z)-hexadecadienoic acid + acetyl-CoA + AMP + 2 H+ + H2O2 + NADH + PPi | cytosol | 1.1.1.35, 1.3.3.6, 2.3.1.176, 2.3.1.16, 3.1.2.2, 4.2.1.17, 5.1.99.4, 6.2.1.- | ACAA1 or HSD17B10 or HADHA or ACOX3 or ACOT7 or ACOT8 or ACOT2 or ECHS1 or SLC27A1 or HSD17B4 or BAAT or HADHB or HADH or SLC27A2 or SLC27A3 or AASDH or ACOX1 or ACSF2 or SLC27A4 or ACAA2 or ACSF3 or ACOT4 or ACOT1 or AMACR | -
3-hydroxyacyl-CoA dehydrogenase (7,8-epoxy-(4Z,10Z)-hexadecadienoic acid) | 7,8-epoxy-(4Z,10Z)-hexadecadienoic acid + ATP + CoA + 2 H2O + NAD+ + O2 -> 5,6-epoxy-(8Z)-tetradecenoic acid + acetyl-CoA + AMP + H2O2 + NADH + PPi | cytosol | 1.1.1.35, 1.3.3.6, 2.3.1.176, 2.3.1.16, 3.1.2.2, 4.2.1.17, 5.1.99.4, 6.2.1.- | ACAA1 or HSD17B10 or HADHA or ACOX3 or ACOT7 or ACOT8 or ACOT2 or ECHS1 or SLC27A1 or HSD17B4 or BAAT or HADHB or HADH or SLC27A2 or SLC27A3 or AASDH or ACOX1 or ACSF2 or SLC27A4 or ACAA2 or ACSF3 or ACOT4 or ACOT1 | -
unspecific monooxygenase (arachidonate) | arachidonate + FADH2 + O2 -> 11,12-EET + FAD + H2O | cytosol | 1.14.14.1 | CYP3A43 or CYP2D6 or CYP3A5 or CYP2C18 or CYP2E1 or CYP2J2 or CYP1B1 or CYP2C9 or CYP2C8 or CYP1A1 or CYP1A2 or CYP4B1 or CYP2U1 or CYP3A4 or CYP3A7 or CYP2C19 or CYP2S1 or CYP4F11 or CYP4Z1 or CYP4F12 or CYP4F8 or CYP2B6 or CYP2F1 or CYP2A13 or CYP2A7 or CYP2A6 | 8651708
unspecific monooxygenase (arachidonate) | arachidonate + H+ + NADPH + O2 -> 14,15-EET + H2O + NADP+ | cytosol | 1.14.14.1 | CYP3A43 or CYP2D6 or CYP3A5 or CYP2C18 or CYP2E1 or CYP2J2 or CYP1B1 or CYP2C9 or CYP2C8 or CYP1A1 or CYP1A2 or CYP4B1 or CYP2U1 or CYP3A4 or CYP3A7 or CYP2C19 or CYP2S1 or CYP4F11 or CYP4Z1 or CYP4F12 or CYP4X1 or CYP4F8 or CYP2B6 or CYP2F1 or CYP2A13 or CYP2A7 or CYP2A6 | -
14,15-EET hydrolase | 14,15-EET + H2O -> 14,15-DHET | cytosol | 3.3.2.9, 3.3.2.10 | EPHX2 or EPHX1 | -
3-hydroxyacyl-CoA dehydrogenase (14,15-EET) | 14,15-EET + ATP + CoA + 2 H2O + NAD+ + O2 -> 12,13-epoxy-(6Z,9Z)-octadecadienoic acid + acetyl-CoA + AMP + H2O2 + NADH + PPi | cytosol | 1.1.1.35, 1.3.3.6, 2.3.1.176, 2.3.1.16, 3.1.2.2, 4.2.1.17, 5.1.99.4, 6.2.1.- | ACAA1 or HSD17B10 or HADHA or ACOX3 or ACOT7 or ACOT8 or ACOT2 or ECHS1 or SLC27A1 or HSD17B4 or BAAT or HADHB or HADH or SLC27A2 or SLC27A3 or AASDH or ACOX1 or ACSF2 or SLC27A4 or ACAA2 or ACSF3 or ACOT4 or ACOT1 or AMACR | -
3-hydroxyacyl-CoA dehydrogenase (12,13-epoxy-(6Z,9Z)-octadecadienoic acid) | 12,13-epoxy-(6Z,9Z)-octadecadienoic acid + ATP + CoA + 2 H2O + NAD+ + O2 -> 10,11-epoxy-(4Z,7Z)-hexadecadienoic acid + acetyl-CoA + AMP + 2 H+ + H2O2 + NADH + PPi | cytosol | 1.1.1.35, 1.3.3.6, 2.3.1.176, 2.3.1.16, 3.1.2.2, 4.2.1.17, 5.1.99.4, 6.2.1.- | ACAA1 or HSD17B10 or HADHA or ACOX3 or ACOT7 or ACOT8 or ACOT2 or ECHS1 or SLC27A1 or HSD17B4 or BAAT or HADHB or HADH or SLC27A2 or SLC27A3 or AASDH or ACOX1 or ACSF2 or SLC27A4 or ACAA2 or ACSF3 or ACOT4 or ACOT1 or AMACR | -
3-hydroxyacyl-CoA dehydrogenase (10,11-epoxy-(4Z,7Z)-hexadecadienoic acid) | 10,11-epoxy-(4Z,7Z)-hexadecadienoic acid + ATP + CoA + 2 H2O + NAD+ + NADPH + O2 -> 8,9-epoxy-(5Z)-tetradecenoic acid + acetyl-CoA + AMP + H+ + H2O2 + NADH + NADP+ + PPi | cytosol | 1.1.1.35, 1.3.3.6, 2.3.1.176, 2.3.1.16, 3.1.2.2, 4.2.1.17, 5.1.99.4, 6.2.1.- | ACAA1 or HSD17B10 or HADHA or ACOX3 or ACOT7 or ACOT8 or ACOT2 or ECHS1 or SLC27A1 or HSD17B4 or BAAT or HADHB or HADH or SLC27A2 or SLC27A3 or AASDH or ACOX1 or ACSF2 or SLC27A4 or ACAA2 or ACSF3 or ACOT4 or ACOT1 or AMACR | -
unspecific monooxygenase (arachidonate) | arachidonate + FADH2 + O2 -> 14,15-EET + FAD + H2O | cytosol | 1.14.14.1 | CYP3A43 or CYP2D6 or CYP3A5 or CYP2C18 or CYP2E1 or CYP2J2 or CYP1B1 or CYP2C9 or CYP2C8 or CYP1A1 or CYP1A2 or CYP4B1 or CYP2U1 or CYP3A4 or CYP3A7 or CYP2C19 or CYP2S1 or CYP4F11 or CYP4Z1 or CYP4F12 or CYP4X1 or CYP4F8 or CYP2B6 or CYP2F1 or CYP2A13 or CYP2A7 or CYP2A6 | 8651708
unspecific monooxygenase (arachidonate) | arachidonate + FADH2 + O2 -> 14,15-EET + FAD + H2O | endoplasmic reticulum | 1.14.14.1 | CYP3A43 or CYP2D6 or CYP3A5 or CYP2C18 or CYP2E1 or CYP2J2 or CYP1B1 or CYP2C9 or CYP2C8 or CYP1A1 or CYP1A2 or CYP4B1 or CYP2U1 or CYP3A4 or CYP3A7 or CYP2C19 or CYP2S1 or CYP4F11 or CYP4Z1 or CYP4F12 or CYP4X1 or CYP4F8 or CYP2B6 or CYP2F1 or CYP2A13 or CYP2A7 or CYP2A6 | 8651708
Arachidonate:oxygen 5-oxidoreductase | arachidonate + O2 -> 5(S)-HPETE | cytosol | 1.13.11.34 | ALOX5 | 3118366, 3164719, 3006030
arachidonate:oxygen 5-oxidoreductase | 5(S)-HPETE -> H2O + leukotriene A4 | cytosol | 1.13.11.34 | ALOX5 | 3164719, 3118366, 3006030
Glutathione: 5-HPETE oxidoreductase | 5(S)-HPETE + 2 GSH -> 5(S)-HETE + GSSG + H2O | cytosol | 1.11.1.9 | GPX7 or PRDX6 or GPX8 or GPX4 or GPX2 or GPX6 or GPX3 or GPX5 or GPX1 | -
arachidonate 12-lipoxygenase, 12S type (5(S)-HETE) | 5(S)-HETE + 2 H+ + O2 -> H2O + leukotriene B4 | cytosol | 1.13.11.31 | ALOX12 | 1326548, 7929234
Carbonyl Reductase (NADPH) | leukotriene B4 + NADP+ <-> 5-oxo-12-HETE + H+ + NADPH | cytosol | 1.1.1.184 | CBR1 or CBR3 | 1326548, 7929234
5-oxo-12-HETE to 5-oxo-6-trans-LTB4 conversion | 5-oxo-12-HETE <-> 5-oxo-6-trans-LTB4 | cytosol | - | - | 1326548, 7929234
carbonyl reductase (NADPH) (5,12-DiHETE) | 5,12-DiHETE + NADP+ <-> 5-oxo-12-HETE + H+ + NADPH | cytosol | 1.1.1.184 | DHRS4 or CBR1 or CBR3 | 7929234, 1326548
Leukotriene-B4 20-Monooxygenase | H+ + leukotriene B4 + NADPH + O2 -> 5,12,20-TriHETE + H2O + NADP+ | cytosol | 1.14.14.94 | - | 10224163, 2377602, 9837935
leukotriene-B4 20-monooxygenase (5(S)-HETE) | 5(S)-HETE + H+ + NADPH + O2 -> 20-hydroxy-5S-HETE + H2O + NADP+ | cytosol | 1.14.14.94 | CYP4F11 or CYP4F22 or CYP4F2 or CYP4F8 or CYP4F3 | 7929234, 1326548
arachidonate 5-lipoxygenase (5(S)-HETE) | 5(S)-HETE + 2 H+ + O2 -> 5,15-DiHETE + H2O | cytosol | 1.13.11.34 | ALOX5 | 1326548, 7929234
carbonyl reductase (NADPH) (5(S)-HETE) | 5(S)-HETE + NADP+ <-> 5-oxo-ETE + H+ + NADPH | cytosol | 1.1.1.184 | DHRS4 or CBR1 or CBR3 | 1326548, 7929234
arachidonate 12-lipoxygenase, 12S type (5-oxo-ETE) | 5-oxo-ETE + 2 H+ + O2 -> 5-oxo-12-HETE + H2O | cytosol | 1.13.11.31 | ALOX12 | 7929234, 1326548
Arachidonate 12-Lipoxygenase | 2 5-oxo-ETE + O2 -> 2 5-oxo-12-HETE | cytosol | 1.13.11.31 | ALOX12 | 1326548, 7929234
Glutathione: 15-HPETE oxidoreductase | 15(S)-HETE + GSSG + H2O <-> 15(S)-HPETE + 2 GSH | cytosol | 1.11.1.9 | GPX7 or PRDX6 or GPX8 or GPX4 or GPX2 or GPX6 or GPX3 or GPX5 or GPX1 | -
unspecific monooxygenase (15(S)-HPETE) | 15(S)-HPETE <-> 15H-11,12-EETA | cytosol | 1.14.14.1 | CYP3A43 or CYP2D6 or CYP3A5 or CYP2C18 or CYP2E1 or CYP2J2 or CYP1B1 or CYP2C9 or CYP2C8 or CYP1A1 or CYP1A2 or CYP4B1 or CYP2U1 or CYP3A4 or CYP3A7 or CYP2C19 or CYP2S1 or CYP4F11 or CYP4Z1 or CYP4F12 or CYP4F8 or CYP2B6 or CYP2F1 or CYP2A13 or CYP2A7 or CYP2A6 | -
unspecific monooxygenase (11,12,15-THETA) | 11,12,15-THETA <-> 15H-11,12-EETA + H2O | cytosol | 1.14.14.1 | CYP3A43 or CYP2D6 or CYP3A5 or CYP2C18 or CYP2E1 or CYP2J2 or CYP1B1 or CYP2C9 or CYP2C8 or CYP1A1 or CYP1A2 or CYP4B1 or CYP2U1 or CYP3A4 or CYP3A7 or CYP2C19 or CYP2S1 or CYP4F11 or CYP4Z1 or CYP4F12 or CYP4F8 or CYP2B6 or CYP2F1 or CYP2A13 or CYP2A7 or CYP2A6 | -
unspecific monooxygenase (11h-14,15-EETA) | 11h-14,15-EETA <-> 15(S)-HPETE | cytosol | 1.14.14.1 | CYP3A43 or CYP2D6 or CYP3A5 or CYP2C18 or CYP2E1 or CYP2J2 or CYP1B1 or CYP2C9 or CYP2C8 or CYP1A1 or CYP1A2 or CYP4B1 or CYP2U1 or CYP3A4 or CYP3A7 or CYP2C19 or CYP2S1 or CYP4F11 or CYP4Z1 or CYP4F12 or CYP4F8 or CYP2B6 or CYP2F1 or CYP2A13 or CYP2A7 or CYP2A6 | -
arachidonate 12-lipoxygenase, 12S type (14,15-DiHETE) | 14,15-DiHETE <-> 15(S)-HPETE | cytosol | 1.13.11.31 | ALOX12 | 10224163
arachidonate 5-lipoxygenase (15(S)-HPETE) | 15(S)-HPETE + O2 -> 5,6-epoxytetraene + H2O2 | cytosol | 1.13.11.34 | ALOX5 | 9870464, 11323741
microsomal epoxide hydrolase (5,6-epoxytetraene) | 5,6-epoxytetraene + H2O <-> lipoxin B4 | cytosol | 3.3.2.9, 3.3.2.10 | EPHX2 or EPHX1 | 11323741, 9870464
microsomal epoxide hydrolase (5,6-epoxytetraene) | 5,6-epoxytetraene + H2O <-> lipoxin A4 | cytosol | 3.3.2.9, 3.3.2.10 | EPHX2 or EPHX1 | 9870464, 11323741
arachidonate 12-lipoxygenase, 12S type (12(S)-HPETE) | 12(S)-HPETE + 2 GSH -> 12(S)-HETE + GSSG + H2O | cytosol | 1.13.11.31 | ALOX12 | -
12(S)-HETE oxidation | 12(S)-HETE + NADP+ -> 12-oxoETE + H+ + NADPH | cytosol | - | - | -
leukotriene-B4 20-monooxygenase (12(S)-HETE) | 12(S)-HETE + H+ + NADPH + O2 -> 12,20-diHETE + H2O + NADP+ | cytosol | 1.14.14.94 | CYP4F11 or CYP4F22 or CYP4F2 or CYP4F8 or CYP4F3 | 3040745
arachidonate 12-lipoxygenase, 12S type (12(S)-HETE) | 12(S)-HETE + 2 H+ + O2 -> 11,12-dihydroxy-(5E,7E,9E,14Z)-eicosatetraenoate + H2O | cytosol | 1.13.11.31 | ALOX12 | -
12(S)-HETE reduction | 12(S)-HETE + H+ + NADH <-> 12-hetre + NAD+ | cytosol | 1.3.1.- | PTGR1 or HSD17B12 or TECRL | -
arachidonate 5-lipoxygenase (12(S)-HETE) | 12(S)-HETE + 2 H+ + O2 -> H2O + leukotriene B4 | cytosol | 1.13.11.34 | ALOX5 | 9837935, 2377602, 10224163
glutathione transferase (GSH) | GSH + hepoxilin A3 <-> hepoxilin A3-c | cytosol | 2.5.1.18 | MGST1 or GSTO2 or GSTP1 or MGST2 or GSTZ1 or GSTT2B or GSTM1 or GSTM5 or GSTM3 or MGST3 or PTGES or GSTO1 or HPGDS or GSTM4 or GSTA4 or GSTA3 or GSTA5 or GSTK1 or GSTM2 or GSTA1 or GSTA2 | 9755286
arachidonate 12-lipoxygenase, 12S type (8(S)-HPETE) | 8(S)-HPETE + 2 GSH -> 8(S)-HETE + GSSG + H2O | cytosol | 1.13.11.31 | ALOX12 | -
Glutathione: 5-HPETE oxidoreductase | 5(S)-HPETE + 2 GSH -> 5(S)-HETE + GSSG + H2O | mitochondria | 1.11.1.9 | GPX7 or PRDX6 or GPX8 or GPX4 or GPX2 or GPX6 or GPX3 or GPX5 or GPX1 | -
arachidonate 12-lipoxygenase, 12S type (5(S)-HETE) | 5(S)-HETE + 2 H+ + O2 -> H2O + leukotriene B4 | mitochondria | 1.13.11.31 | ALOX12 | 1326548, 7929234
Carbonyl Reductase (NADPH) | leukotriene B4 + NADP+ <-> 5-oxo-12-HETE + H+ + NADPH | mitochondria | 1.1.1.184 | DHRS4 | 1326548, 7929234
Carbonyl Reductase (NADPH) | 5(S)-HETE + NADP+ <-> 5-oxo-ETE + H+ + NADPH | mitochondria | 1.1.1.184 | DHRS4 | 1326548, 7929234
Arachidonate 12-Lipoxygenase | 2 5-oxo-ETE + O2 -> 2 5-oxo-12-HETE | mitochondria | 1.13.11.31 | - | 1326548, 7929234
arachidonate 12-lipoxygenase, 12S type (5(S)-HETE) | 5(S)-HETE + 2 H+ + O2 -> H2O + leukotriene B4 | endoplasmic reticulum | 1.13.11.31 | ALOX12 | 1326548, 7929234
Leukotriene-B4 20-Monooxygenase | H+ + leukotriene B4 + NADPH + O2 -> 5,12,20-TriHETE + H2O + NADP+ | endoplasmic reticulum | 1.14.14.94 | CYP4F22 or CYP4F2 or CYP4F3 | 10224163, 2377602, 9837935
leukotriene-B4 20-monooxygenase (5,12-DiHETE) | 5,12-DiHETE + H+ + NADPH + O2 -> 5,12,20-TriHETE + H2O + NADP+ | cytosol | 1.14.14.94 | CYP4F11 or CYP4F22 or CYP4F2 or CYP4F8 or CYP4F3 | 9837935, 2377602, 10224163
arachidonate:oxygen 15-oxidoreductase | arachidonate + O2 -> 15(S)-HPETE | cytosol | 1.13.11.33 | ALOX15 or ALOX15B | -
arachidonate:oxygen 15-oxidoreductase | arachidonate + O2 -> 15(S)-HPETE | nucleus | 1.13.11.33 | ALOX15 or ALOX15B | -
arachidonate 12-lipoxygenase, 12S type (14,15-DiHETE) | 14,15-DiHETE <-> 15(S)-HPETE | nucleus | 1.13.11.31 | ALOX12 | 10224163
arachidonate 5-lipoxygenase (15(S)-HPETE) | 15(S)-HPETE + O2 -> 5,6-epoxytetraene + H2O2 | nucleus | 1.13.11.34 | ALOX5 | 9870464, 11323741
microsomal epoxide hydrolase (5,6-epoxytetraene) | 5,6-epoxytetraene + H2O <-> lipoxin B4 | nucleus | 3.3.2.9, 3.3.2.10 | EPHX2 or EPHX1 | 11323741, 9870464
microsomal epoxide hydrolase (5,6-epoxytetraene) | 5,6-epoxytetraene + H2O <-> lipoxin A4 | nucleus | 3.3.2.9, 3.3.2.10 | EPHX2 or EPHX1 | 9870464, 11323741
arachidonate:oxygen 15-oxidoreductase | arachidonate + O2 -> 15(S)-HPETE | endoplasmic reticulum | 1.13.11.33 | ALOX15 or ALOX15B | -
arachidonate 5-lipoxygenase (15(S)-HPETE) | 15(S)-HPETE + O2 -> 5,6-epoxytetraene + H2O2 | endoplasmic reticulum | 1.13.11.34 | ALOX5 | 9870464, 11323741
microsomal epoxide hydrolase (5,6-epoxytetraene) | 5,6-epoxytetraene + H2O <-> lipoxin B4 | endoplasmic reticulum | 3.3.2.9, 3.3.2.10 | EPHX2 or EPHX1 | 11323741, 9870464
microsomal epoxide hydrolase (5,6-epoxytetraene) | 5,6-epoxytetraene + H2O <-> lipoxin A4 | endoplasmic reticulum | 3.3.2.9, 3.3.2.10 | EPHX2 or EPHX1 | 9870464, 11323741
(15S)-15-Hydroxy-5,8,11-cis-13-trans-icosatetraenoate:NADP+ 15-oxidoreductase | 15(S)-HETE + NADP+ -> 15-oxoETE + H+ + NADPH | cytosol | 1.1.1.232 | - | -
(15S)-15-Hydroxy-5,8,11-cis-13-trans-icosatetraenoate:NAD+ 15-oxidoreductase | 15(S)-HETE + NAD+ -> 15-oxoETE + H+ + NADH | cytosol | 1.1.1.232 | - | -
unspecific monooxygenase (11,14,15-THETA) | 11,14,15-THETA <-> 11h-14,15-EETA + H2O | cytosol | 1.14.14.1 | CYP3A43 or CYP2D6 or CYP3A5 or CYP2C18 or CYP2E1 or CYP2J2 or CYP1B1 or CYP2C9 or CYP2C8 or CYP1A1 or CYP1A2 or CYP4B1 or CYP2U1 or CYP3A4 or CYP3A7 or CYP2C19 or CYP2S1 or CYP4F11 or CYP4Z1 or CYP4F12 or CYP4F8 or CYP2B6 or CYP2F1 or CYP2A13 or CYP2A7 or CYP2A6 | -
prostaglandin-endoperoxide synthase (arachidonate) | arachidonate + H+ + NADPH + O2 -> 15(R)-HETE + H2O + NADP+ | cytosol | 1.14.99.1 | PTGS2 or PTGS1 | -
arachidonate 5-lipoxygenase (15(R)-HETE) | 15(R)-HETE + O2 -> (5S,6S)-epoxy-(15R)-hydroxy-ETE + H2O | cytosol | 1.13.11.34 | ALOX5 | 11323741, 11323741, 9870464
microsomal epoxide hydrolase ((5S,6S)-epoxy-(15R)-hydroxy-ETE) | (5S,6S)-epoxy-(15R)-hydroxy-ETE + H2O <-> 15-epi-lipoxin A4 | cytosol | 3.3.2.9, 3.3.2.10 | EPHX2 or EPHX1 | 11323741, 9870464, 11323741
microsomal epoxide hydrolase ((5S,6S)-epoxy-(15R)-hydroxy-ETE) | (5S,6S)-epoxy-(15R)-hydroxy-ETE + H2O <-> 15-epi-lipoxin B4 | cytosol | 3.3.2.9, 3.3.2.10 | EPHX2 or EPHX1 | 11323741, 11323741, 9870464
prostaglandin-endoperoxide synthase (arachidonate) | arachidonate + H+ + NADPH + O2 -> 15(R)-HETE + H2O + NADP+ | endoplasmic reticulum | 1.14.99.1 | PTGS2 or PTGS1 | -
arachidonate 5-lipoxygenase (15(R)-HETE) | 15(R)-HETE + O2 -> (5S,6S)-epoxy-(15R)-hydroxy-ETE + H2O | endoplasmic reticulum | 1.13.11.34 | ALOX5 | 11323741, 11323741, 9870464
microsomal epoxide hydrolase ((5S,6S)-epoxy-(15R)-hydroxy-ETE) | (5S,6S)-epoxy-(15R)-hydroxy-ETE + H2O <-> 15-epi-lipoxin A4 | endoplasmic reticulum | 3.3.2.9, 3.3.2.10 | EPHX2 or EPHX1 | 11323741, 9870464, 11323741
microsomal epoxide hydrolase ((5S,6S)-epoxy-(15R)-hydroxy-ETE) | (5S,6S)-epoxy-(15R)-hydroxy-ETE + H2O <-> 15-epi-lipoxin B4 | endoplasmic reticulum | 3.3.2.9, 3.3.2.10 | EPHX2 or EPHX1 | 11323741, 11323741, 9870464
arachidonate 5-lipoxygenase (14,15-DiHETE) | 14,15-DiHETE + 2 H+ + O2 -> H2O + lipoxin B4 | cytosol | 1.13.11.34 | ALOX5 | 9870464, 11323741
arachidonate 5-lipoxygenase (14,15-DiHETE) | 14,15-DiHETE + 2 H+ + O2 -> H2O + lipoxin B4 | nucleus | 1.13.11.34 | ALOX5 | 9870464, 11323741
arachidonate:oxygen 12-oxidoreductase | arachidonate + O2 -> 12(S)-HPETE | cytosol | 1.13.11.31 | ALOX12 | -
12-HPETE hydroxymutase | 12(S)-HPETE <-> hepoxilin B3 | cytosol | 5.4.4.- | - | -
Hepoxilin B3 hydrolase | H2O + hepoxilin B3 <-> trioxilin B3 | cytosol | - | - | -
12-HPETE hydroxymutase | 12(S)-HPETE <-> hepoxilin A3 | cytosol | 1.11.1.9 | GPX7 or PRDX6 or GPX8 or GPX4 or GPX2 or GPX6 or GPX3 or GPX5 or GPX1 | 9837935, 3942774, 2377602, 10224163
microsomal epoxide hydrolase (hepoxilin A3) | H2O + hepoxilin A3 <-> trioxilin A3 | cytosol | 3.3.2.9, 3.3.2.10 | EPHX2 or EPHX1 | 3942774
leukotriene-B4 20-monooxygenase (hepoxilin A3) | H+ + hepoxilin A3 + NADPH + O2 -> 20-OH-hepoxilin A3 + H2O + NADP+ | cytosol | 1.14.14.94 | CYP4F11 or CYP4F22 or CYP4F2 or CYP4F8 or CYP4F3 | 9837935, 2377602, 10224163
arachidonate:oxygen 12-oxidoreductase | arachidonate + O2 -> 12(S)-HPETE | extracellular | 1.13.11.31 | ALOX12 | -
12-HPETE hydroxymutase | 12(S)-HPETE <-> hepoxilin A3 | extracellular | 1.11.1.9 | GPX7 or PRDX6 or GPX8 or GPX4 or GPX2 or GPX6 or GPX3 or GPX5 or GPX1 | 9837935, 3942774, 2377602, 10224163
arachidonate:oxygen 12-oxidoreductase | arachidonate + O2 -> 12(S)-HPETE | endoplasmic reticulum | 1.13.11.31 | ALOX12 | -
arachidonate 12-lipoxygenase, 12S type (12(S)-HPETE) | 12(S)-HPETE + 2 GSH -> 12(S)-HETE + GSSG + H2O | endoplasmic reticulum | 1.13.11.31 | ALOX12 | -
leukotriene-B4 20-monooxygenase (12(S)-HETE) | 12(S)-HETE + H+ + NADPH + O2 -> 12,20-diHETE + H2O + NADP+ | endoplasmic reticulum | 1.14.14.94 | CYP4F11 or CYP4F22 or CYP4F2 or CYP4F8 or CYP4F3 | 3040745
arachidonate 5-lipoxygenase (12(S)-HETE) | 12(S)-HETE + 2 H+ + O2 -> H2O + leukotriene B4 | endoplasmic reticulum | 1.13.11.34 | ALOX5 | 9837935, 2377602, 10224163
12-HPETE hydroxymutase | 12(S)-HPETE <-> hepoxilin A3 | endoplasmic reticulum | 1.11.1.9 | GPX7 or PRDX6 or GPX8 or GPX4 or GPX2 or GPX6 or GPX3 or GPX5 or GPX1 | 9837935, 3942774, 2377602, 10224163
glutathione transferase (GSH) | GSH + hepoxilin A3 <-> hepoxilin A3-c | endoplasmic reticulum | 2.5.1.18 | MGST1 or GSTO2 or GSTP1 or MGST2 or GSTZ1 or GSTT2B or GSTM1 or GSTM5 or GSTM3 or MGST3 or PTGES or GSTO1 or HPGDS or GSTM4 or GSTA4 or GSTA3 or GSTA5 or GSTK1 or GSTM2 or GSTA1 or GSTA2 | 9755286
microsomal epoxide hydrolase (hepoxilin A3) | H2O + hepoxilin A3 <-> trioxilin A3 | endoplasmic reticulum | 3.3.2.9, 3.3.2.10 | EPHX2 or EPHX1 | 3942774
leukotriene-B4 20-monooxygenase (hepoxilin A3) | H+ + hepoxilin A3 + NADPH + O2 -> 20-OH-hepoxilin A3 + H2O + NADP+ | endoplasmic reticulum | 1.14.14.94 | CYP4F11 or CYP4F22 or CYP4F2 or CYP4F8 or CYP4F3 | 9837935, 2377602, 10224163
Arachidonate:oxygen 8-oxidoreductase | arachidonate + O2 -> 8(S)-HPETE | cytosol | 1.13.11.31 | ALOX12 | -
Arachidonate: oxygen 11-oxidoreductase | arachidonate + O2 -> (11R)-HPETE | cytosol | 1.13.11.31 | ALOX12 | -
fatty acid amide hydrolase (arachidonate) | arachidonate + glycerol + 5 H+ -> 2 H2O + noladin-ether | cytosol | 3.5.1.99 | FAAH | -
Arachidonate 5-Lipoxygenase | 15(R)-HETE + O2 -> (5S,6S)-epoxy-(15R)-hydroxy-ETE + H2O | nucleus | 1.13.11.34 | ALOX5 | 11323741, 9870464
palmitoyl-CoA hydrolase (arachidonyl-CoA) | arachidonoyl-CoA + H2O -> arachidonate + CoA + H+ | peroxisome | 3.1.2.2, 3.1.2.22 | ACOT7 or ACOT2 or PPT1 or BAAT or ACOT4 or ACOT1 or ACOT6 or PPT2 or EGFL8 | 10092594, 6151837
arachidonate:oxygen 15-oxidoreductase | arachidonate + O2 -> 15(S)-HPETE | peroxisome | 1.13.11.33 | ALOX15 or ALOX15B | -
arachidonate 5-lipoxygenase (15(S)-HPETE) | 15(S)-HPETE + FAD -> 5,6-epoxytetraene + FADH2 | peroxisome | 1.13.11.34 | ALOX5 | 9870464, 11323741
microsomal epoxide hydrolase (5,6-epoxytetraene) | 5,6-epoxytetraene + H2O <-> lipoxin B4 | peroxisome | 3.3.2.9, 3.3.2.10 | EPHX2 or EPHX1 | 11323741, 9870464
microsomal epoxide hydrolase (5,6-epoxytetraene) | 5,6-epoxytetraene + H2O <-> lipoxin A4 | peroxisome | 3.3.2.9, 3.3.2.10 | EPHX2 or EPHX1 | 9870464, 11323741
prostaglandin-endoperoxide synthase (arachidonate) | arachidonate + H+ + NADPH + O2 -> 15(R)-HETE + H2O + NADP+ | peroxisome | 1.14.99.1 | PTGS2 or PTGS1 | -
arachidonate 5-lipoxygenase (15(R)-HETE) | 15(R)-HETE + O2 -> (5S,6S)-epoxy-(15R)-hydroxy-ETE + H2O | peroxisome | 1.13.11.34 | ALOX5 | 11323741, 11323741, 9870464
microsomal epoxide hydrolase ((5S,6S)-epoxy-(15R)-hydroxy-ETE) | (5S,6S)-epoxy-(15R)-hydroxy-ETE + H2O <-> 15-epi-lipoxin A4 | peroxisome | 3.3.2.9, 3.3.2.10 | EPHX2 or EPHX1 | 11323741, 9870464, 11323741
microsomal epoxide hydrolase ((5S,6S)-epoxy-(15R)-hydroxy-ETE) | (5S,6S)-epoxy-(15R)-hydroxy-ETE + H2O <-> 15-epi-lipoxin B4 | peroxisome | 3.3.2.9, 3.3.2.10 | EPHX2 or EPHX1 | 11323741, 11323741, 9870464
arachidonate:oxygen 12-oxidoreductase | arachidonate + O2 -> 12(S)-HPETE | peroxisome | 1.13.11.31 | ALOX12 | -
12-HPETE hydroxymutase | 12(S)-HPETE <-> hepoxilin A3 | peroxisome | 1.11.1.9 | GPX7 or PRDX6 or GPX8 or GPX4 or GPX2 or GPX6 or GPX3 or GPX5 or GPX1 | 9837935, 3942774, 2377602, 10224163
glutathione transferase (GSH) | GSH + hepoxilin A3 <-> hepoxilin A3-c | peroxisome | 2.5.1.18 | MGST1 or GSTO2 or GSTP1 or MGST2 or GSTZ1 or GSTT2B or GSTM1 or GSTM5 or GSTM3 or MGST3 or PTGES or GSTO1 or HPGDS or GSTM4 or GSTA4 or GSTA3 or GSTA5 or GSTK1 or GSTM2 or GSTA1 or GSTA2 | 9755286
microsomal epoxide hydrolase (hepoxilin A3) | H2O + hepoxilin A3 <-> trioxilin A3 | peroxisome | 3.3.2.9, 3.3.2.10 | EPHX2 or EPHX1 | 3942774
Unspecific Monooxygenase | arachidonate + FADH2 + O2 -> 11,12-EET + FAD + H2O | endoplasmic reticulum | 1.14.14.1 | CYP3A43 or CYP2D6 or CYP3A5 or CYP2C18 or CYP2E1 or CYP2J2 or CYP1B1 or CYP2C9 or CYP2C8 or CYP1A1 or CYP1A2 or CYP4B1 or CYP3A4 or CYP3A7 or CYP2S1 or CYP4F11 or CYP4Z1 or CYP4F12 or CYP4F8 or CYP2B6 or CYP2F1 or CYP2A13 or CYP2A7 or CYP2A6 | 8651708
Leukotriene-B4 20-Monooxygenase | 5(S)-HETE + H+ + NADPH + O2 -> 20-hydroxy-5S-HETE + H2O + NADP+ | endoplasmic reticulum | 1.14.14.94 | CYP4F22 or CYP4F2 or CYP4F3 | 1326548, 7929234
Arachidonate 5-Lipoxygenase | 2 5(S)-HETE + O2 -> 2 5,15-DiHETE | nucleus | 1.13.11.34 | ALOX5 | 1326548, 7929234
Carbonyl Reductase (NADPH) | 5(S)-HETE + NADP+ <-> 5-oxo-ETE + H+ + NADPH | peroxisome | 1.1.1.184 | DHRS4 | 1326548, 7929234
Arachidonate 12-Lipoxygenase | 2 5-oxo-ETE + O2 -> 2 5-oxo-12-HETE | peroxisome | 1.13.11.31 | - | 1326548, 7929234
Carbonyl Reductase (NADPH) | leukotriene B4 + NADP+ <-> 5-oxo-12-HETE + H+ + NADPH | peroxisome | 1.1.1.184 | DHRS4 | 1326548, 7929234
Arachidonate 5-Lipoxygenase | 2 12(S)-HETE + O2 -> 2 leukotriene B4 | nucleus | 1.13.11.34 | ALOX5 | 10224163, 2377602, 9837935
Glutathione Peroxidase | 12(S)-HPETE <-> hepoxilin A3 | mitochondria | 1.11.1.9 | GPX4 or GPX1 | 10224163, 2377602, 3942774, 9837935
Glutathione Transferase | GSH + hepoxilin A3 <-> hepoxilin A3-c | mitochondria | 2.5.1.18 | MGST1 or GSTZ1 or GSTK1 | 9755286
Glutathione Peroxidase | 12(S)-HPETE <-> hepoxilin A3 | nucleus | 1.11.1.9 | GPX4 | 10224163, 2377602, 3942774, 9837935
Arachidonate 12-Lipoxygenase | 2 5(S)-HETE + O2 -> 2 leukotriene B4 | nucleus | 1.13.11.31 | - | 1326548, 7929234
Arachidonate 12-Lipoxygenase | 2 5(S)-HETE + O2 -> 2 leukotriene B4 | peroxisome | 1.13.11.31 | - | 1326548, 7929234
15-oxoprostaglandin 13-reductase (15-oxo-PGE2) | H+ + NADPH + 15-oxoprostaglandin E2 -> NADP+ + 13,14-dihydro-15-oxo-prostaglandin E2 | Golgi apparatus | 1.3.1.48 | PTGR3 | -
15-oxoprostaglandin 13-reductase (15-oxo-PGE2) | H+ + NADPH + 15-oxoprostaglandin E2 -> NADP+ + 13,14-dihydro-15-oxo-prostaglandin E2 | nucleus | 1.3.1.48 | PTGR3 | -

Genes: CYP3A43, CYP2D6, CYP3A5, CYP2C18, CYP2E1, CYP2J2, CYP1B1, CYP2C9, CYP2C8, CYP1A1, CYP1A2, CYP4B1, CYP2U1, CYP3A4, CYP3A7, CYP2C19, CYP2S1, CYP4F11, CYP4Z1, CYP4F12, CYP4F8, CYP2B6, CYP2F1, CYP2A13, CYP2A7, CYP2A6, CYP4A11, EPHX2, EPHX1, CYP4X1, ALOX5, GPX7, PRDX6, GPX8, GPX4, GPX2, GPX6, GPX3, GPX5, GPX1, ALOX12, CYP4F22, CYP4F2, CYP4F3, DHRS4, CBR1, CBR3, ALOX15, ALOX15B, PTGS2, PTGS1, MGST1, GSTO2, GSTP1, MGST2, GSTZ1, GSTT2B, GSTM1, GSTM5, GSTM3, MGST3, PTGES, GSTO1, HPGDS, GSTM4, GSTA4, GSTA3, GSTA5, GSTK1, GSTM2, GSTA1, GSTA2, ACAA1, HSD17B10, HADHA, ACOX3, ACOT7, ACOT8, ACOT2, ECHS1, SLC27A1, HSD17B4, BAAT, HADHB, HADH, SLC27A2, SLC27A3, AASDH, ACOX1, ACSF2, SLC27A4, ACAA2, ACSF3, ACOT4, ACOT1, AMACR, PTGR1, HSD17B12, TECRL, FAAH, PPT1, ACOT6, PPT2, EGFL8, PTGR3